Model Exported from COBRA Toolbox (emilpaulitz/PCM): Ubiquinone and other terpenoid-quinone biosynthesis
Organism: an organism or community that the file does not name
18 reactions and 14 genes.

1. phytyl-diphosphate:homogentisate phytyltransferase (decarboxylating) (R07500), EC 2.5.1.115
   [PR010401] Phytyl_diphosphate + Homogentisate → CO2, carbon dioxide + Diphosphate, Pyrophosphate + 2-Methyl-6-phytylquinol  (chloroplast)
   Genes: At2g18950
   Note: Imported from aragem model, gpr from Uniprot

2. S-adenosyl-L-methionine:2-methyl-6-phytyl-1,4-benzoquinol C3-methyltransferase (R07501), EC 2.1.1.295
   S-Adenosylmethionine + 2-Methyl-6-phytylquinol ⇌ Adenosylhomocysteine + H+, proton + 2,3-Dimethyl-5-phytylquinol  (chloroplast)
   Genes: At3g63410

3. S-adenosyl-L-methionine:2-phytyl-1,4-naphthoquinol C-methyltransferase (R04994), EC 2.1.1.329
   S-Adenosylmethionine + Demethylphylloquinol ⇌ Adenosylhomocysteine + H+, proton + Phylloquinol  (chloroplast)
   Genes: At1g23360

4. chorismate hydroxymutase (R01717), EC 5.4.4.2
   2 H+, proton + Chorismate ⇌ Isochorismate  (chloroplast)
   Genes: At1g18870 or At1g74710

5. 2-succinyl-5-enolpyruvyl-6-hydroxy-3-cyclohexene-1-carboxylate synthase (R08165), EC 2.2.1.9
   alpha-Ketoglutarate, 2-Oxoglutarate + 2 H+, proton + Isochorismate → CO2, carbon dioxide + 2-Succinyl-5-enolpyruvyl-6-hydroxy-3-cyclohexene-1-carboxylate  (chloroplast)
   Genes: At1g68890/At1g68900
   Note: Imported from aragem model, gpr from Uniprot

6. 2-succinyl-6-hydroxy-2,4-cyclohexadiene-1-carboxylate synthase (R08166), EC 4.2.99.20
   2-Succinyl-5-enolpyruvyl-6-hydroxy-3-cyclohexene-1-carboxylate → Pyruvate + H+, proton + (1R,6R)-6-Hydroxy-2-succinylcyclohexa-2,4-diene-1-carboxylate  (chloroplast)
   Genes: At1g68890/At1g68900
   Note: Imported from aragem model, gpr from Uniprot

7. O-succinylbenzoate:CoA ligase (AMP-forming) (R04030), EC 6.2.1.26
   Adenosine 5-triphosphate + Coenzyme A + 3 H+, proton + 2-Succinylbenzoate → Diphosphate, Pyrophosphate + Adenosine 5-monophosphate + 2-Succinylbenzoyl-CoA  (chloroplast)
   Genes: At1g30520
   Note: Imported from aragem model, gpr from Uniprot

8. 4-(2-carboxyphenyl)-4-oxobutanoyl-CoA dehydratase (cyclizing) (R07263), EC 4.1.3.36
   2-Succinylbenzoyl-CoA → H2O, water + 1,4-Dihydroxy-2-naphthoyl-CoA  (chloroplast)
   Genes: GRMZM2G060156_T01.CDS or GRMZM2G060156_T02.CDS
   Note: Evidence and GPR from Uniprot or BRENDA

9. NADPH:demethylphylloquinone oxidoreductase (R11061), EC 1.6.5.12
   Nicotinamide adenine dinucleotide phosphate - reduced + H+, proton + 2-Phytyl-1,4-naphthoquinone ⇌ Nicotinamide adenine dinucleotide phosphate + Demethylphylloquinol  (chloroplast)
   Genes: At5g08740

10. S-adenosyl-L-methionine:6-geranylgeranyl-2-methylbenzene-1,4-diol C3-methyltransferase (R10710), EC 2.1.1.295
   S-Adenosylmethionine + 6-Geranylgeranyl-2-methylbenzene-1,4-diol ⇌ Adenosylhomocysteine + H+, proton + 6-Geranylgeranyl-2,3-dimethylbenzene-1,4-diol  (chloroplast)
   Genes: At3g63410

11. NADH:phylloquinone oxidoreductase (R03816), EC 1.6.5.2
   Nicotinamide adenine dinucleotide - reduced + H+, proton + Phylloquinone → Nicotinamide adenine dinucleotide + Phylloquinol  (chloroplast)
   Note: Evidence and GPR from Uniprot or BRENDA

12. (1R,6R)-6-hydroxy-2-succinylcyclohexa-2,4-diene-1-carboxylate hydrolyase (2-succinylbenzoate-forming) (R04031), EC 4.2.1.113
   (1R,6R)-6-Hydroxy-2-succinylcyclohexa-2,4-diene-1-carboxylate → H2O, water + 2-Succinylbenzoate  (chloroplast)
   Genes: At1g68890/At1g68900
   Note: Imported from aragem model, gpr from Uniprot

13. gamma-tocopherol lyase (decyclizing) (R07502), EC 5.5.1.24
   2,3-Dimethyl-5-phytylquinol ⇌ gamma-Tocopherol  (chloroplast)
   Genes: At4g32770

14. S-adenosyl-L-methionine:gamma-tocopherol 5-O-methyltransferase (R07236), EC 2.1.1.95
   S-Adenosylmethionine + gamma-Tocopherol → Adenosylhomocysteine + H+, proton + alpha-Tocopherol  (chloroplast)
   Genes: At1g64970
   Note: Imported from aragem model, gpr from Uniprot

15. delta-tocopherol lyase (decyclizing) (R07503), EC 5.5.1.24
   2-Methyl-6-phytylquinol ⇌ delta-Tocopherol  (chloroplast)
   Genes: At4g32770

16. S-adenosyl-L-methionine:delta-tocopherol 5-O-methyltransferase (R07504), EC 2.1.1.95
   S-Adenosylmethionine + delta-Tocopherol → Adenosylhomocysteine + H+, proton + beta-Tocopherol  (chloroplast)
   Genes: At1g64970
   Note: Imported from aragem model, gpr from Uniprot

17. geranylgeranyl-diphosphate:homogentisate geranylgeranyltransferase (R10708), EC 2.5.1.116
   Geranylgeranyl_diphosphate + Homogentisate → CO2, carbon dioxide + Diphosphate, Pyrophosphate + 6-Geranylgeranyl-2-methylbenzene-1,4-diol  (chloroplast)
   Genes: Os06g0646900
   Note: Imported from aragem model, gpr from Uniprot

18. phytyl-diphosphate:2-carboxy-1,4-naphthoquinone phytyltransferase (R12255), EC 2.5.1.130
   [PR010401] Phytyl_diphosphate + 2-Carboxy-1,4-naphthoquinone → CO2, carbon dioxide + Diphosphate, Pyrophosphate + 2-Phytyl-1,4-naphthoquinone  (chloroplast)
   Genes: At1g60600
   Note: Evidence and GPR from Uniprot or BRENDA